Amino Acid Metabolism in an organism or community that the file does not name
Subsystem of SRR9222101.asm1 (Gibbons-Lab/2021_microbiome_course_data), a genome-scale metabolic model of an organism or community that the file does not name. It holds 52 reactions and 23 genes.
The model file names no subsystems; reactions are grouped by the subsystem or pathway that their identifiers have in BiGG, VMH, KEGG or MetaCyc, so a group may be only a fragment of its pathway.

- (S)-2-Acetolactate -> 2-Oxo-3-hydroxyisovalerate in the cytosol. 2-Acetolactate methylmutase, encoded by k141_77_411.
- (R)-2,3-Dihydroxy-3-methylbutanoate + Nicotinamide adenine dinucleotide phosphate <-> 2-Oxo-3-hydroxyisovalerate + H+ + Nicotinamide adenine dinucleotide phosphate - reduced in the cytosol. (R)-2,3-Dihydroxy-3-methylbutanoate:NADP+ oxidoreductase, encoded by k141_77_411.
- (S)-2-Acetolactate + Thiamine diphosphate <-> Hydroxy ethyl Thiamin diphosphate + Pyruvate in the cytosol. Acetolactate synthase (EC 2.2.1.6), encoded by k141_77_413.
- O-Acetyl-L-serine + Reduced thioredoxin + Thiosulfate -> Acetate + L-Cysteine + Sulfite + Oxidized thioredoxin + H+ in the cytosol. O3-Acetyl-L-serine acetate-lyase (adding hydrogen sulfide), encoded by k141_32_45.
- 2-Oxoglutarate + L-Cysteine -> L-Glutamate + Mercaptopyruvate in the cytosol. Aspartate transaminase, encoded by k141_76_87.
- Ala L glu L + H2O <-> L-Alanine + L-Glutamate in the cytosol. Aminopeptidase, encoded by k141_81_79.
- Ala-Gln + H2O <-> L-Alanine + L-Glutamine in the cytosol. Aminopeptidase, encoded by k141_81_79.
- Ala L asp L + H2O <-> L-Alanine + L-Aspartate in the cytosol. Aminopeptidase, encoded by k141_81_79.
- H2O + H+ + Met L ala L C8H16N2O3S <-> L-Alanine + L-Methionine in the cytosol. Aminopeptidase, encoded by k141_81_79.
- Ala-L-Thr-L + H2O <-> L-Alanine + L-Threonine in the cytosol. Aminopeptidase, encoded by k141_81_79.
- L-alanylglycine + H2O <-> L-Alanine + Glycine in the cytosol. Aminopeptidase, encoded by k141_81_79.
- Ala-Leu + H2O <-> L-Alanine + L-Leucine in the cytosol. Aminopeptidase, encoded by k141_81_79.
- Ala-His + H2O <-> L-Alanine + L-Histidine in the cytosol. Aminopeptidase, encoded by k141_81_79.
- Gly-Leu + H2O <-> Glycine + L-Leucine + H+ in the cytosol. Gly-Leu aminopeptidase, encoded by k141_81_79.
- Gly asn L + H2O <-> L-Asparagine + Glycine in the cytosol. Aminopeptidase, encoded by k141_81_79.
- Gly asp L + H2O <-> L-Aspartate + Glycine in the cytosol. Aminopeptidase, encoded by k141_81_79.
- L-Aspartate + ATP + L-Citrulline -> AMP + N(omega)-(L-Arginino)succinate + Diphosphate + H+ in the cytosol. Argininosuccinate synthase, reversible, encoded by k141_9_16.
- L-Arogenate + Oxaloacetate <-> L-Aspartate + Prephenate + H+ in the cytosol. L-Aspartate 2-oxoglutarate aminotransferase, encoded by k141_45_102.
- Gly-Gln + H2O <-> L-Glutamine + Glycine in the cytosol. Aminopeptidase, encoded by k141_81_79.
- 2 ATP + L-Glutamine + H2O + Bicarbonate -> 2 ADP + Carbamoyl phosphate + L-Glutamate + 2 H+ + Phosphate in the cytosol. Carbamoyl-phosphate synthase (glutamine-hydrolysing), encoded by k141_77_443 and k141_77_444.
- Carbamoyl phosphate + Ornithine <-> L-Citrulline + H+ + Phosphate in the cytosol. Ornithine carbamoyltransferase, encoded by k141_9_10.
- Gly glu L + H2O <-> L-Glutamate + Glycine in the cytosol. Aminopeptidase, encoded by k141_81_79.
- N2-Acetyl-L-ornithine + L-Glutamate <-> N-Acetyl-L-glutamate + Ornithine in the cytosol. Ornithine transacetylase (EC 2.3.1.35), encoded by k141_9_13. Rhea 15349, 15350; KEGG R02282; MetaNetX MNXR102221.
- Gly-Met + H2O <-> Glycine + L-Methionine in the cytosol. Aminopeptidase, encoded by k141_81_79.
- Gly-Cys + H2O <-> L-Cysteine + Glycine + H+ in the cytosol. Gly-Cys aminopeptidase, encoded by k141_81_79.
- Gly-Phe + H2O <-> Glycine + L-Phenylalanine + H+ in the cytosol. Gly-Phe aminopeptidase, encoded by k141_81_79.
- Gly-Tyr + H2O <-> Glycine + L-Tyrosine + H+ in the cytosol. Gly-Try aminopeptidase, encoded by k141_81_79.
- H2O + L-Threonine O-3-phosphate <-> Phosphate + L-Threonine in the cytosol. Phospho-threonine phosphatase, encoded by k141_21_78.
- Gly pro L C7H12N2O3 + H2O -> Glycine + H+ + L-Proline in the cytosol. Aminopeptidase, encoded by k141_81_79.
- H2O + Proline-histidine-glutamine tripeptide -> L-Glutamate + L-Histidine + L-Proline in the cytosol. Aminopeptidase, encoded by k141_81_79.
- H2O + Lysine-glutamine-glycine tripeptide -> L-Glutamate + Glycine + L-Lysine in the cytosol. Aminopeptidase, encoded by k141_81_79.
- Glycine-glycine-glutamine tripeptide + H2O -> L-Glutamine + 2 Glycine in the cytosol. Aminopeptidase, encoded by k141_81_79.
- H2O + Serine-glutamine-glycine tripeptide -> L-Glutamate + Glycine + L-Serine in the cytosol. Aminopeptidase, encoded by k141_81_79.
- 4-Phospho-L-aspartate + Nicotinamide adenine dinucleotide phosphate - reduced + H+ <-> L-Aspartate 4-semialdehyde + Nicotinamide adenine dinucleotide phosphate + Phosphate in the cytosol. Aspartate-semialdehyde dehydrogenase, encoded by k141_5_114.
- 5-O-(1-Carboxyvinyl)-3-phosphoshikimate -> Chorismate + Phosphate in the cytosol. Chorismate synthase, encoded by k141_33_79.
- O-Acetyl-L-serine + L-Homocysteine -> Acetate + L-Cystathionine + H+ in the cytosol. Cystathionine gamma-lyase, encoded by k141_5_40.
- D-Erythrose 4-phosphate + H2O + Phosphoenolpyruvate -> 2-Dehydro-3-deoxy-D-arabino-heptonate 7-phosphate + Phosphate in the cytosol. 3-deoxy-D-arabino-heptulosonate 7-phosphate synthetase, encoded by k141_77_77.
- 2-Dehydro-3-deoxy-D-arabino-heptonate 7-phosphate -> 3-Dehydroquinate + Phosphate in the cytosol. 3-dehydroquinate synthase, encoded by k141_33_80.
- ATP + L-Homoserine -> ADP + O-Phospho-L-homoserine + H+ in the cytosol. Homoserine kinase, encoded by k141_5_118.
- 3-Carboxy-2-hydroxy-4-methylpentanoate + Nicotinamide adenine dinucleotide -> (2S)-2-isopropyl-3-oxosuccinate + H+ + Nicotinamide adenine dinucleotide - reduced in the cytosol. 3-isopropylmalate dehydrogenase, encoded by k141_21_15.
- (2S)-2-isopropyl-3-oxosuccinate + H+ -> 4-Methyl-2-oxopentanoate + CO2 in the cytosol. (2S)-2-isopropyl-3-oxosuccinate decarboxylation (spontaneous), no gene assigned.
- L-Histidinol + Nicotinamide adenine dinucleotide -> H+ + L-Histidinal + Nicotinamide adenine dinucleotide - reduced in the cytosol. L-Histidinol NAD oxidoreductase, encoded by k141_45_101.
- H2O + L-Histidinal + Nicotinamide adenine dinucleotide -> 2 H+ + L-Histidine + Nicotinamide adenine dinucleotide - reduced in the cytosol. L-Histidinal NAD oxidoreductase, encoded by k141_45_101.
- H2O + 1-(5-Phosphoribosyl)-ATP -> Diphosphate + 1-(5-Phosphoribosyl)-AMP + H+ in the cytosol. Phosphoribosyl-ATP pyrophosphatase, encoded by k141_45_107.
- 2-Methylbutanoyl-CoA + Phosphate -> 2 methylbutanoyl p + Coenzyme A in the cytosol. 2 oxobutanoyl coa phosphotransacetylation, encoded by k141_47_8.
- 2 methylbutanoyl p + ADP -> 2 methyl butanoic acid + ATP in the cytosol. 2 methylbutanoyl p acyl kinase, encoded by k141_75_5.
- 2 methyl butanoic acid [cytosol] + H+ [cytosol] <-> 2 methyl butanoic acid [extracellular space] + H+ [extracellular space]. 2 methylbutanoic acid transport H symport, no gene assigned.
- Isovaleryl-CoA + Phosphate -> Coenzyme A + Isovaleryl phosphate in the cytosol. Isovaleryl coa phosphotransacetylation, encoded by k141_47_8.
- ADP + Isovaleryl phosphate -> 3 methylbutanoic acid + ATP in the cytosol. Isovaleryl p acyl kinase, encoded by k141_75_5.
- Isobutyryl-CoA + Phosphate -> Coenzyme A + Isobutyryl phosphate in the cytosol. Isobutyryl phosphotransacetylase, encoded by k141_47_8.
- ADP + Isobutyryl phosphate -> 2 methylpropanoic acid + ATP in the cytosol. Isobutyryl p acyl kinase, encoded by k141_75_5.
- 2 methylpropanoic acid [cytosol] + H+ [cytosol] <-> 2 methylpropanoic acid [extracellular space] + H+ [extracellular space]. 2 methylpropanoic acid transport H symport, no gene assigned.

Genes: k141_77_411, k141_75_5, k141_77_413, k141_32_45, k141_81_79, k141_9_16, k141_5_114, k141_76_87, k141_77_443, k141_77_444, k141_33_79, k141_5_40, k141_77_77, k141_33_80, k141_5_118, k141_21_15, k141_45_102, k141_45_101, k141_9_10, k141_9_13, k141_45_107, k141_47_8, k141_21_78